Cardiolipin Biosynthesis CL(16:0/i-16:0/19:0/a-25:0) (SMP0639415)

Organism: Rattus norvegicus
Category: Metabolite Pathway / Metabolic
Propagated by homology from SMP0208566

Description:
Cardiolipin (CL) is an important component of the inner mitochondrial membrane where it constitutes about 20% of the total lipid composition. It is essential for the optimal function of numerous enzymes that are involved in mitochondrial energy metabolism (Wikipedia). Cardiolipin biosynthesis occurs mainly in the mitochondria, but there also exists an alternative synthesis route for CDP-diacylglycerol that takes place in the endoplasmic reticulum. This second route may supplement this pathway. All membrane-localized enzymes are coloured dark green in the image. First, dihydroxyacetone phosphate (or glycerone phosphate) from glycolysis is used by the cytosolic enzyme glycerol-3-phosphate dehydrogenase [NAD(+)] to synthesize sn-glycerol 3-phosphate. Second, the mitochondrial outer membrane enzyme glycerol-3-phosphate acyltransferase esterifies an acyl-group to the sn-1 position of sn-glycerol 3-phosphate to form 1-acyl-sn-glycerol 3-phosphate (lysophosphatidic acid or LPA). Third, the enzyme 1-acyl-sn-glycerol-3-phosphate acyltransferase converts LPA into phosphatidic acid (PA or 1,2-diacyl-sn-glycerol 3-phosphate) by esterifying an acyl-group to the sn-2 position of the glycerol backbone. PA is then transferred to the inner mitochondrial membrane to continue cardiolipin synthesis. Fourth, magnesium-dependent phosphatidate cytidylyltransferase catalyzes the conversion of PA into CDP-diacylglycerol. Fifth, CDP-diacylglycerol--glycerol-3-phosphate 3-phosphatidyltransferase synthesizes phosphatidylglycerophosphate (PGP). Sixth, phosphatidylglycerophosphatase and protein-tyrosine phosphatase dephosphorylates PGP to form phosphatidylglycerol (PG). Last, cardiolipin synthase catalyzes the synthesis of cardiolipin by transferring a phosphatidyl group from a second CDP-diacylglycerol to PG. It requires a divalent metal cation cofactor.

References:
PMID 15057822, PMID 22673903, PMID 15489334, PMID 15632090